Glycolysis / Gluconeogenesis in an organism or community that the file does not name
Subsystem of Empty model structure (qLSLab/integrate), a genome-scale metabolic model of an organism or community that the file does not name. It holds 17 reactions and 43 genes.
The model file names no subsystems; reactions are grouped by the subsystem or pathway that their identifiers have in BiGG, VMH, KEGG or MetaCyc, so a group may be only a fragment of its pathway.

- CoAm + NADm + pyruvatem => acetylCoAm + CO2m + NADHm in the mitochondrium. PDH (EC 1.2.1, 1.2.1.51, 1.2.4.1), encoded by G_ENSG00000091140 [HGNC:2898] and G_ENSG00000110435 [HGNC:21350] and G_ENSG00000150768 [HGNC:2896] and G_ENSG00000168291 [HGNC:8808] and (G_ENSG00000131828 [HGNC:8806] or G_ENSG00000163114 [HGNC:8807]).
- GTPc + OAAc => CO2c + GDPc + PEPc in the cytosol. PEPCK (EC 4.1.1.32), encoded by G_ENSG00000124253 [HGNC:8724].
- 2phosphoDglyceratec <=> H2Oc + PEPc in the cytosol. Enolase (EC 4.2.1.11), encoded by G_ENSG00000074800 [HGNC:3350] or G_ENSG00000108515 [HGNC:3354] or G_ENSG00000111674 [HGNC:3353].
- glucose6phosphatec + H2Oc => glucosec + Pic in the cytosol. Glucose-6-phosphate phosphatase (EC 3.1.3.58, 3.1.3.9), encoded by G_ENSG00000131482 [HGNC:4056] or G_ENSG00000141349 [HGNC:24861] or G_ENSG00000152254 [HGNC:28906].
- ATPc + glucosec => ADPc + glucose6phosphatec + Hc in the cytosol. GCK1 (EC 2.7.1.1, 2.7.1.2), encoded by G_ENSG00000106633 [HGNC:4195] or G_ENSG00000156510 [HGNC:23302] or G_ENSG00000156515 [HGNC:4922] or G_ENSG00000159399 [HGNC:4923] or G_ENSG00000160883 [HGNC:4925].
- 1_3bisphosphoDglyceratec + ADPc => 3phosphoDglyceratec + ATPc in the cytosol. Phosphoglycerate kinase (EC 2.7.2.3), encoded by G_ENSG00000102144 [HGNC:8896] or G_ENSG00000170950 [HGNC:8898].
- 3phosphoDglyceratec <=> 2phosphoDglyceratec in the cytosol. PGM_1 (EC 5.4.2.1, 5.4.2.11, 5.4.2.12), encoded by G_ENSG00000164708 [HGNC:8889] or G_ENSG00000171314 [HGNC:8888] or G_ENSG00000172331 [HGNC:1093].
- ATPc + fructose6phosphatec => ADPc + fructose1_6bisphosphatec + Hc in the cytosol. PFK1 (EC 2.7.1.11), encoded by G_ENSG00000067057 [HGNC:8878] or G_ENSG00000141959 [HGNC:8876] or G_ENSG00000152556 [HGNC:8877].
- ADPc + Hc + PEPc => ATPc + pyruvatec in the cytosol. PK (EC 2.7.1.40), encoded by G_ENSG00000067225 [HGNC:9021] or G_ENSG00000143627 [HGNC:9020].
- Hc + NADHc + pyruvatec => lactatec + NADc in the cytosol. LDH (EC 1.1.1.27), encoded by G_ENSG00000111716 [HGNC:6541] or G_ENSG00000134333 [HGNC:6535] or G_ENSG00000151116 [HGNC:30866] or G_ENSG00000166796 [HGNC:6544] or G_ENSG00000166800 [HGNC:28335] or G_ENSG00000171989 [HGNC:21481].
- GAPc + NADc + Pic => 1_3bisphosphoDglyceratec + Hc + NADHc in the cytosol. GAPDH (EC 1.2.1.12, 1.2.1.59), encoded by G_ENSG00000105679 [HGNC:24864] or G_ENSG00000111640 [HGNC:4141].
- 1_3bisphosphoDglyceratec => 2_3bisphosphoDglyceratec + Hc in the cytosol. 13BPGM (EC 5.4.2.4), encoded by G_ENSG00000164708 [HGNC:8889] or G_ENSG00000171314 [HGNC:8888] or G_ENSG00000172331 [HGNC:1093].
- 2_3bisphosphoDglyceratec + H2Oc => 3phosphoDglyceratec + Pic in the cytosol. 23BPGM, encoded by G_ENSG00000164708 [HGNC:8889] or G_ENSG00000171314 [HGNC:8888] or G_ENSG00000172331 [HGNC:1093].
- fructose1_6bisphosphatec + H2Oc => fructose6phosphatec + Pic in the cytosol. Fructose-bisphosphatase (EC 3.1.3.11), encoded by G_ENSG00000130957 [HGNC:3607] or G_ENSG00000165140 [HGNC:3606].
- fructose1_6bisphosphatec => DHAPc + GAPc in the cytosol. FBPALDO (EC 4.1.2.13), encoded by G_ENSG00000109107 [HGNC:418] or G_ENSG00000136872 [HGNC:417] or G_ENSG00000149925 [HGNC:414].
- DHAPc => GAPc in the cytosol. Triose-phosphate isomerase (EC 5.3.1.1), encoded by G_ENSG00000111669 [HGNC:12009].
- glucose6phosphatec => fructose6phosphatec in the cytosol. GPI (EC 5.3.1.9), encoded by G_ENSG00000105220 [HGNC:4458].